Sphingolipid metabolism in Gardnerella vaginalis
Subsystem of 2702.471 (emmamglass/bacterialvaginosis_interactions), a genome-scale metabolic model of Gardnerella vaginalis. It holds 5 reactions and 3 genes.
The model file names no subsystems; reactions are grouped by the subsystem or pathway that their identifiers have in BiGG, VMH, KEGG or MetaCyc, so a group may be only a fragment of its pathway.
The model names genes by KEGG entries, such as stv:V470_03170. These are probably homologs, not this organism's own genes.

1. R06099 (rxn15402_c), EC 3.2.1.23
   LacCer + H2O <-> alpha-D-Galactose + Glucocerebroside  (cytosol)
   Genes: stv:V470_03170 or bbf:BBB_0459

2. Sulfatide sulfohydrolase (rxn06798_c), EC 3.1.6.1, 3.1.6.8
   Sulfatide + H2O <-> Cerebroside + Sulfate + H+  (cytosol)
   Genes: vir:X953_15095

3. Sphinganine:NADP+ 3-oxidoreductase (rxn02134_c), EC 1.1.1.102
   Sphinganine + NADP <-> 3-Dehydrosphinganine + NADPH + H+  (cytosol)

4. Palmitoyl-CoA:L-serine C-palmitoyltransferase (decarboxylating) (rxn00948_c), EC 2.3.1.50
   L-Serine + H+ + Palmitoyl-CoA <-> 3-Dehydrosphinganine + CoA + CO2  (cytosol)

5. ATP:sphinganine 1-phosphotransferase (rxn02133_c), EC 2.7.1.91
   Sphinganine + ATP <-> Sphinganine 1-phosphate + ADP + H+  (cytosol)